One subsystem of AGORA2 Ruminococcaceae nov ERR1022442, a genome-scale metabolic model of Ruminococcaceae nov ERR1022442, version 2.01: 7 reactions and 7 genes.

1. Alanine Racemase, EC 5.1.1.1
   L-alanine <-> D-alanine  (cytosol)
   Genes: ERR1022442.contigs.RAST.CDS.1225

2. D-alanine--D-alanine ligase (EC 6.3.2.4)
   2 D-alanine + ATP -> ADP + D-Alanyl-D-alanine + proton + hydrogenphosphate  (cytosol)

3. Argininosuccinate Lyase, EC 4.3.2.1
   N(omega)-(L-Arginino)succinate <-> L-arginine + Fumarate  (cytosol)
   Genes: ERR1022442.contigs.RAST.CDS.783

4. Argininosuccinate Synthase, EC 6.3.4.5
   L-aspartate + ATP + L-citrulline -> AMP + N(omega)-(L-Arginino)succinate + proton + Diphosphate  (cytosol)
   Genes: ERR1022442.contigs.RAST.CDS.784

5. Asparagine Synthase (Glutamine-Hydrolysing), EC 6.3.5.4
   L-aspartate + ATP + L-glutamine + Water -> AMP + L-asparagine + L-glutamate + proton + Diphosphate  (cytosol)
   Genes: ERR1022442.contigs.RAST.CDS.2099

6. L-Asparagine Amidohydrolase / Cyanoamino Acid Metabolism / Nitrogen Metabolism Ec:3.5.1.1 Ec:3.5.1.38
   L-asparagine + Water -> L-aspartate + Ammonium  (cytosol)
   Genes: ERR1022442.contigs.RAST.CDS.2339

7. Aspartate Transaminase, EC 2.6.1.1
   2-Oxoglutarate + L-aspartate <-> L-glutamate + Oxaloacetate  (cytosol)
   Genes: ERR1022442.contigs.RAST.CDS.1552 or ERR1022442.contigs.RAST.CDS.2610

Genes: ERR1022442.contigs.RAST.CDS.1225, ERR1022442.contigs.RAST.CDS.783, ERR1022442.contigs.RAST.CDS.784, ERR1022442.contigs.RAST.CDS.2099, ERR1022442.contigs.RAST.CDS.1552, ERR1022442.contigs.RAST.CDS.2610, ERR1022442.contigs.RAST.CDS.2339

Subsystem: Alanine and aspartate metabolism